2015_04_28_model (marichards/methanococcus): Reactions with no subsystem
Organism: an organism or community that the file does not name
167 reactions and 127 genes.

reaction | equation | compartment | EC | gene rule | PMID
aminopeptidase | H + H2O + met-L-ala-L <-> L-Methionine + L-Alanine | cytosol | - | mmp1204 or mmp1444 | -
aminopeptidase | H2O + ala-L-Thr-L <-> L-Alanine + L-Threonine | cytosol | - | mmp1204 or mmp1444 | -
aminopeptidase | H2O + ala-L-glu-L <-> L-Alanine + L-Glutamate | cytosol | - | mmp1204 or mmp1444 | -
aminopeptidase | H2O + L-alanylglycine <-> L-Alanine + Glycine | cytosol | 3.4.13.18 | mmp1204 or mmp1444 | -
aminopeptidase | H2O + gly-asp-L <-> L-Aspartate + Glycine | cytosol | 3.4.13.18 | mmp1204 or mmp1444 | -
Gly-Cys aminopeptidase | H2O + Gly-Cys <-> Glycine + L-Cysteine | cytosol | 3.4.11.2 | mmp1204 or mmp1444 | -
aminopeptidase | H2O + gly-asn-L <-> Glycine + L-Asparagine | cytosol | - | mmp1204 or mmp1444 | -
Gly-Leu aminopeptidase | H2O + Gly-Leu <-> Glycine + L-Leucine | cytosol | 3.4.11.2 | mmp1204 or mmp1444 | -
aminopeptidase | H2O + Gly-Gln <-> Glycine + L-Glutamine | cytosol | 3.4.13.18 | mmp1204 or mmp1444 | -
Gly-Phe aminopeptidase | H2O + Gly-Phe <-> Glycine + L-Phenylalanine | cytosol | 3.4.11.2 | mmp1204 or mmp1444 | -
aminopeptidase | H2O + gly-glu-L <-> Glycine + L-Glutamate | cytosol | - | mmp1204 or mmp1444 | -
Gly-Try aminopeptidase | H2O + Gly-Tyr <-> Glycine + L-Tyrosine | cytosol | 3.4.11.2 | mmp1204 or mmp1444 | -
aminopeptidase | H2O + Gly-Met <-> L-Methionine + Glycine | cytosol | 3.4.13.18 | mmp1204 or mmp1444 | -
acetyl-phosphate ammonia:thioredoxin disulfide | 2 H + Reduced thioredoxin + Phosphate + Glycine -> Oxidized thioredoxin + H2O + NH3 + Acetylphosphate | cytosol | 1.21.4.2 | - | -
Hydrogenobyrinate  <=> Hydrogenobyrinate a,c diamide | H2O + 2 ATP + 2 L-Glutamine + Hydrogenobyrinate <-> 2 ADP + PPi + 2 L-Glutamate + Hydrogenobyrinate_diamide | cytosol | - | mmp1478 or mmp1477 or mmp0028 | -
4-Hydroxy-L-glutamate:2-oxoglutarate aminotransferase | 2-Oxoglutarate + 4-Hydroxy-L-glutamate <-> L-Glutamate + 4-Hydroxy-2-oxoglutarate | cytosol | 2.6.1.23, 2.6.1.1 | mmp1396 or mmp1216 or mmp1072 | -
Tyramine-glutamate ligase | ATP + L-Glutamate + Tyramine -> H + Phosphate + ADP + gamma-Glutamyl-tyramine | cytosol | - | - | -
5-(aminomethyl)-3-furanmethanol-pyrophosphate condensation | gamma-Glutamyl-tyramine + 5-(aminomethyl)-3-furanmethanol-pyrophosphate -> PPi + 4((4-(2-aminoethyl)phenoxy)methyl)-2-furanmethanamine | cytosol | - | - | -
Methanofuran synthase | 3 L-Glutamate + H2 + 4((4-(2-aminoethyl)phenoxy)methyl)-2-furanmethanamine -> 2 H2O + 2 NH3 + Methanofuran | cytosol | - | - | -
Formylmethanofuran:(NAD) oxidoreductase | H2O + Oxidizedferredoxin + Formylmethanofuran <-> H + CO2 + Reducedferredoxin + Methanofuran | cytosol | 1.2.99.5 | (mmp1244 and mmp1245 and mmp1246 and mmp1247 and mmp1248 and (mmp1249 or mmp0070)) or (mmp0508 and mmp0509 and mmp0510 and (mmp0511 or mmp0512)) | -
Pyruvate Oxidoreductase | H + CO2 + Acetyl-CoA + Reducedferredoxin <-> CoA + Oxidizedferredoxin + Pyruvate | cytosol | 1.2.7.1 | mmp1504 and mmp1502 and mmp1505 and mmp1507 and mmp1503 and mmp1506 | -
2-oxoglutarate synthase (rev) | H + CO2 + Reducedferredoxin + Succinyl-CoA <-> CoA + 2-Oxoglutarate + Oxidizedferredoxin | cytosol | 1.2.7.3 | mmp1687 and mmp1316 and mmp0003 and mmp1315 | -
alpha-ketoglutarate:CoA ligase | Acetyl-CoA + 2-Oxoglutarate <-> H + CoA + trans-homoaconitate | cytosol | 4.1.3.- | mmp0153 | -
trans-homoaconitate hydrolase | H2O + trans-homoaconitate <-> S-homocitrate | cytosol | - | - | -
(S)-homocitrate dehydratase | S-homocitrate <-> H2O + cis-Homoaconitate | cytosol | - | - | -
cis-homoaconitate hydrolase | H2O + cis-Homoaconitate <-> threo-isohomocitrate | cytosol | - | mmp1480 and mmp0381 | -
threo-isohomocitrate dehydrogenase | NAD + threo-isohomocitrate <-> CO2 + NADH + 2-oxohexanedioic_acid | cytosol | - | mmp0880 | -
alpha-ketoadipate:CoA ligase | Acetyl-CoA + H2O + 2-oxohexanedioic_acid <-> H + CoA + (R)-(homo)2citrate | cytosol | - | mmp0153 | -
(S)-alpha-hydroxyglutarate dehydrogenase | H + NADH + 2-Oxoglutarate <-> NAD + (S)-2-Hydroxyglutarate | cytosol | 1.1.1.399, 1.1.1.95 | - | -
Tetrahydromethanopterin synthase | H2O + 2 NADH + 2 ATP + 2 S-Adenosyl-L-methionine + PRPP + 7,8-dihydropterin-6-ylmethyl-4-(B-D-ribofuranosyl)_aminobenzene_5-phosphate + (S)-2-Hydroxyglutarate <-> Phosphate + 2 NAD + 2 ADP + 2 PPi + 2 S-Adenosyl-homocysteine + H4MPT | cytosol | - | - | -
Carbon monoxide dehydrogenase | 2 H + CO2 + CoA + Reducedferredoxin + 5-Methyl-H4MPT <-> Acetyl-CoA + H2O + Oxidizedferredoxin + H4MPT | cytosol | - | mmp0979 and mmp0980 and mmp0981 and mmp0982 and mmp0983 and mmp0984 and mmp0985 | -
b-ketoacyl synthetase (n-C14:0) | 17 H + Acetyl-CoA + 12 NADPH + 6 Malonyl-CoA -> 6 CO2 + 7 CoA + 5 H2O + 12 NADP + Myristic_acid | cytosol | 2.3.1.41 | - | -
fatty acid synthase (n-C16:0) | 3 H + 2 NADPH + Myristic_acid + Malonyl-CoA -> CO2 + CoA + H2O + 2 NADP + Palmitate | cytosol | 2.3.1.85 | - | -
fatty acid synthase (n-C18:0) | 3 H + 2 NADPH + Palmitate + Malonyl-CoA -> CO2 + CoA + H2O + 2 NADP + Octadecanoate (n-C18:0) | cytosol | 2.3.1.85 | - | -
Phospholipase A1 (phosphatidate, n-C18:0) (periplasm) | H + Octadecanoate (n-C18:0) + 2-octadecanoyl-sn-glycerol_3-phosphate -> H2O + 1_2-dioctadecanoyl-sn-glycerol_3-phosphate | cytosol | 3.1.1.32 | mmp0276 | -
CDP-diacylglycerol synthetase (n-C18:0) | CTP + 1_2-dioctadecanoyl-sn-glycerol_3-phosphate <-> PPi + CDP-1_2-dioctadecanoylglycerol | cytosol | 2.7.7.41 | mmp1698 | -
Phosphatidylserine syntase (n-C18:0) | L-Serine + CDP-1_2-dioctadecanoylglycerol -> H + CMP + phosphatidylserine_dioctadecanoyl | cytosol | 2.7.8.8 | mmp1171 | -
alpha-ketopimelate:CoA ligase | Acetyl-CoA + H2O + 2-oxoheptanedioic_acid <-> H + CoA + (R)-(homo)3citrate | cytosol | - | mmp0153 | -
HdrABC | Oxidizedferredoxin + CoM-S-S-CoB + 2 H2 <-> 2 H + Reducedferredoxin + CoM + HTP | cytosol | - | ((mmp0825 and mmp0821 and mmp0822 and mmp0823 and mmp0824) or (mmp1697 and mmp1692 and mmp1693 and mmp1694 and mmp1695 and mmp1696)) and ((mmp1053 and mmp1054) or (mmp1155 and mmp1154)) | -
Formate-utilizing heterodisulfide reductase | 2 Formate + Oxidizedferredoxin + CoM-S-S-CoB <-> 2 CO2 + Reducedferredoxin + CoM + HTP | cytosol | - | ((mmp0825 or mmp1697) and ((mmp1053 and mmp1054) or (mmp1155 and mmp1154))) and ((mmp0138 and mmp0139) or (mmp1297 and mmp1298)) and (mmp1696 or mmp0821) | -
Succinate oxidoreductase | Fumarate + CoM + HTP -> Succinate + CoM-S-S-CoB | cytosol | - | mmp1277 and mmp1067 | -
fumarate reductase | Fumarate + 2-Demethylmenaquinol_8 <-> Succinate + 2-Demethylmenaquinone_8 | cytosol | 1.3.99.1 | (mmp1277 and mmp1067) or mmp1277 | -
Trimethylamine N-oxide reductase (demethylmenaquinol 8) | H2O + 2-Demethylmenaquinone_8 + CH33N -> H + 2-Demethylmenaquinol_8 + CH33NO | cytosol | - | mmp1502 | -
indolepyruvate ferredoxin oxidoreductase | CoA + Oxidizedferredoxin + Indole-3-pyruvate <-> H + CO2 + Reducedferredoxin + S-2-(indol-3-yl)acetyl-CoA | cytosol | - | (mmp0315 and mmp0316) or (mmp0713 and mmp0714) | -
S-adenosyl-L-methionine:cobalt-factor-II C20-methyltransferase | S-Adenosyl-L-methionine + Cobalt-precorrin_2 <-> H + S-Adenosyl-homocysteine + Cobalt-precorrin_3 | cytosol | 2.1.1.151 | mmp0319 | -
2-Acetolactate pyruvate-lyase (carboxylating) | ALCTT + TPP <-> Pyruvate + 2-Hydroxyethyl-ThPP | cytosol | 2.2.1.6 | mmp0651 and mmp0650 | -
(S)-2-Aceto-2-hydroxybutanoate pyruvate-lyase (carboxylating) | 2-Hydroxyethyl-ThPP + 2-Oxobutyrate <-> 2-Aceto-2-hydroxybutanoate + TPP | cytosol | 2.2.1.6 | mmp0651 and mmp0650 | -
isochorismate:2-oxoglutarate:cyclodienyltransferase(decarboxylating, | CO2 + Pyruvate + SHCHC -> H + 2-Oxoglutarate + Isochorismate | cytosol | 2.5.1.64, 4.1.1.71, 4.1.3.- | - | -
coenzyme F430 precursor synthase 1 (aminase) | 2 H2O + 2 ATP + 2 L-Glutamine + Precorrin_2 + Ni2 <-> 4 H + 2 Phosphate + 2 ADP + 2 L-Glutamate + Pyrrochorphinate | cytosol | - | - | -
gamma-F420-0:gamma-L-glutamate ligase | GTP + L-Glutamate + Coenzyme_F420-0 <-> H + Phosphate + GDP + Coenzyme_F420-1 | cytosol | - | mmp0170 | -
gamma-F420-1:gamma-L-glutamate ligase | GTP + L-Glutamate + Coenzyme_F420-1 <-> H + Phosphate + Coenzyme_F420 + GDP | cytosol | - | - | -
Formate dehydrogenase | H + Formate + Coenzyme_F420 <-> CO2 + Reduced_coenzyme_F420 | cytosol | - | (mmp0138 and mmp0139) or (mmp1297 and mmp1298) | -
gamma-F420-2:gamma-L-glutamate ligase | GTP + L-Glutamate + Coenzyme_F420 <-> H + Phosphate + GDP + Coenzyme_F420-3 | cytosol | - | - | -
coenzyme F430 precursor synthase 2 (reduction) | 2 H + NADH + Pyrrochorphinate <-> NAD + Dihydrocorphinate | cytosol | - | - | -
coenzyme F430 precursor synthase 3 (reduction) | H + NADH + Dihydrocorphinate <-> NAD + Tetrahydrocorphinate | cytosol | - | - | -
coenzyme F430 precursor synthase 4 (cyclization) | Tetrahydrocorphinate <-> 15_17-seco-F430-17-acid | cytosol | - | - | -
coenzyme F430 precursor synthase 5 (cyclization) | H + 15_17-seco-F430-17-acid <-> H2O + Factor_430 | cytosol | - | - | -
aminopeptidase | H2O + Ala-Gln <-> L-Alanine + L-Glutamine | cytosol | 3.4.13.18 | mmp1204 or mmp1444 | -
aminopeptidase | H2O + ala-L-asp-L <-> L-Alanine + L-Aspartate | cytosol | 3.4.13.18 | mmp1204 or mmp1444 | -
aminopeptidase | H2O + Ala-His <-> L-Alanine + L-Histidine | cytosol | 3.4.13.18 | mmp1204 or mmp1444 | -
4-HCF-P:alanine aminotransferase | L-Alanine + 4-(hydroxymethyl)-2-furancarboxaldehyde-phosphate -> Pyruvate + 5-(aminomethyl)-3-furanmethanol-phosphate | cytosol | - | - | -
5-(aminomethyl)-3-furanmethanol-phosphate phosphorylase | ATP + 5-(aminomethyl)-3-furanmethanol-phosphate -> ADP + 5-(aminomethyl)-3-furanmethanol-pyrophosphate | cytosol | - | - | -
7-mercaptoheptanoate synthase | H + NADH + L-Cysteine + 7-oxoheptanoic_acid <-> NAD + L-Serine + 7-mercaptoheptanoic_acid | cytosol | - | - | -
anteisopentadecanoyl-CDPdiacylglycerol-serine O-phosphatidyltransferase | L-Serine + CDP-1_2-dianteisopentadecanoylglycerol -> H + Dianteisopentadecanoylphosphatidylserine + CMP | cytosol | 2.7.8.8 | mmp1171 | -
Phosphatidylserine syntase (n-C16:0) | L-Serine + CDP-1_2-dihexadecanoylglycerol -> H + CMP + phosphatidylserine_dihexadecanoyl | cytosol | 2.7.8.8 | mmp1171 | -
Phosphatidylserine syntase (n-C14:1) | L-Serine + CDP-1_2-ditetradec-7-enoylglycerol -> H + CMP + phosphatidylserine_ditetradec-7-enoyl | cytosol | 2.7.8.8 | mmp1171 | -
isopentadecanoyl-CDPdiacylglycerol-serine O-phosphatidyltransferase | L-Serine + CDP-1_2-diisopentadecanoylglycerol -> H + CMP + Diisopentadecanoylphosphatidylserine | cytosol | 2.7.8.8 | mmp1171 | -
Phosphatidylserine syntase (n-C14:0) | L-Serine + CDP-1_2-ditetradecanoylglycerol -> H + CMP + phosphatidylserine_ditetradecanoyl | cytosol | 2.7.8.8 | mmp1171 | -
anteisoheptadecanoyl-CDPdiacylglycerol-serine O-phosphatidyltransferase | L-Serine + CDP-1_2-dianteisoheptadecanoylglycerol -> H + CMP + Dianteisoheptadecanoylphosphatidylserine | cytosol | 2.7.8.8 | mmp1171 | -
isoheptadecanoyl-CDPdiacylglycerol-serine O-phosphatidyltransferase | L-Serine + CDP-1_2-diisoheptadecanoylglycerol -> H + CMP + Diisoheptadecanoylphosphatidylserine | cytosol | 2.7.8.8 | mmp1171 | -
Phosphatidylserine syntase (n-C12:0) | L-Serine + CDP-1_2-didodecanoylglycerol -> H + CMP + phosphatidylserine_didodecanoyl | cytosol | 2.7.8.8 | mmp1171 | -
isotetradecanoyl-CDPdiacylglycerol-serine O-phosphatidyltransferase | L-Serine + CDP-1_2-diisotetradecanoylglycerol -> H + CMP + Diisotetradecanoylphosphatidylserine | cytosol | 2.7.8.8 | mmp1171 | -
Phosphatidylserine syntase (n-C18:1) | L-Serine + CDP-1_2-dioctadec-11-enoylglycerol -> H + CMP + phosphatidylserine_dioctadec-11-enoyl | cytosol | 2.7.8.8 | mmp1171 | -
Phosphatidylserine syntase (n-C16:1) | L-Serine + CDP-1_2-dihexadec-9-enoylglycerol -> H + CMP + phosphatidylserine_dihexadec-9-enoyl | cytosol | 2.7.8.8 | mmp1171 | -
isohexadecanoyl-CDPdiacylglycerol-serine O-phosphatidyltransferase | L-Serine + CDP-1_2-diisohexadecanoylglycerol -> H + CMP + Diisohexadecanoylphosphatidylserine | cytosol | 2.7.8.8 | mmp1171 | -
NCAIR synthetase and NCAIR mutase | ATP + AIR + H2CO3 -> H + Phosphate + 5'-Phosphoribosyl-4-carboxy-5-aminoimidazole + ADP | cytosol | - | mmp0282 | -
isohexadecanoyl-phosphatidate cytidylyltransferase | 1_2-diisohexadecanoyl-sn-glycerol_3-phosphate + CTP <-> CDP-1_2-diisohexadecanoylglycerol + PPi | cytosol | 2.7.7.41 | mmp1698 | -
NAD kinase (dTTP) | NAD + TTP <-> NADP + dTDP | cytosol | 2.7.1.23 | mmp1489 | -
myristoyl-lipoteichoic acid synthesis (n=24), linked, N-acetylglucosamine substituted | Myristoyllipoteichoic_acid_n=24__linked__unsubstituted + 24 UDP-N-acetylglucosamine <-> 24 UDP + Myristoyllipoteichoic_acid_n=24__linked__N-acetyl-D-glucosamine | cytosol | 2.7.8.- | mmp1423 | -
FACOAL150(ISO) | H + CoA + ATP + fa3 -> PPi + AMP + Iso C150 CoA C36H60N7O17P3S1 | cytosol | 6.2.1.3 | mmp0566 | -
Undecaprenyl-diphospho-N-acetylmuramoyl-(N-acetylglucosamine)- | ATP + NH3 + Undecaprenyl-diphospho-N-acetylmuramoyl-N-acetylglucosamine-L-ala-D-glu-meso-2-6-diaminopimeloyl-D-ala-D-ala -> H + Phosphate + ADP + Undecaprenyl-diphospho-N-acetylmuramoyl-N-acetylglucosamine-L-alanyl-D-glutaminyl-meso-2_6-diaminopimeloyl-D-alanyl-D-alanine | cytosol | 6.3.1.2 | mmp1206 | -
Protein biosynthesis | -> Protein_biosynthesis | cytosol | - | mmp1060 and mmp0326 and mmp0946 and mmp0575 and mmp0397 and mmp1592 and mmp1255 and mmp1011 and mmp1026 and mmp1474 and mmp0697 and mmp1510 and mmp0263 and mmp1614 and mmp0584 and mmp1496 and mmp0414 and mmp1616 | -
anteisoheptadecanoyl-lipoteichoic acid synthesis (n=24), linked, N-acetylglucosamine substituted | 24 UDP-N-acetylglucosamine + Anteisoheptadecanoyllipoteichoic_acid_n=24__linked__unsubstituted <-> 24 UDP + Anteisoheptadecanoyllipoteichoic_acid_n=24__linked__N-acetyl-D-glucosamine | cytosol | 2.7.8.- | mmp1423 | -
2-Acetolactate carboxy-lyase | H + ALCTT -> CO2 + ACTN | cytosol | 4.1.1.5 | mmp0613 | -
DNA replication | -> DNA_replication | cytosol | - | (mmp0402 or mmp1397) and mmp1516 and mmp0594 and mmp0956 and mmp1286 and mmp0970 | -
anteisoheptadecanoyl-phosphatidate cytidylyltransferase | CTP + 1_2-dianteisoheptadecanoyl-sn-glycerol_3-phosphate <-> PPi + CDP-1_2-dianteisoheptadecanoylglycerol | cytosol | 2.7.7.41 | mmp1698 | -
CDP-diacylglycerol synthetase (n-C14:1) | CTP + 1_2-ditetradec-7-enoyl-sn-glycerol_3-phosphate <-> PPi + CDP-1_2-ditetradec-7-enoylglycerol | cytosol | 2.7.7.41 | mmp1698 | -
CDP-diacylglycerol synthetase (n-C16:0) | CTP + 1_2-dihexadecanoyl-sn-glycerol_3-phosphate <-> PPi + CDP-1_2-dihexadecanoylglycerol | cytosol | 2.7.7.41 | mmp1698 | -
CDP-diacylglycerol synthetase (n-C18:1) | CTP + 1_2-dioctadec-11-enoyl-sn-glycerol_3-phosphate <-> PPi + CDP-1_2-dioctadec-11-enoylglycerol | cytosol | 2.7.7.41 | mmp1698 | -
isohexadecanoyl-lipoteichoic acid synthesis (n=24), linked, N-acetylglucosamine substituted | 24 UDP-N-acetylglucosamine + Isohexadecanoyllipoteichoic_acid_n=24__linked__unsubstituted <-> 24 UDP + Isohexadecanoyllipoteichoic_acid_n=24__linked__N-acetyl-D-glucosamine | cytosol | 2.7.8.- | mmp1423 | -
stearoyl-lipoteichoic acid synthesis (n=24), linked, N-acetylglucosamine substituted | 24 UDP-N-acetylglucosamine + Stearoyllipoteichoic_acid_n=24__linked__unsubstituted <-> 24 UDP + Stearoyllipoteichoic_acid_n=24__linked__N-acetyl-D-glucosamine | cytosol | 2.7.8.- | mmp1423 | -
FACOAL160(ISO) | H + CoA + ATP + fa6 -> PPi + AMP + Iso C160 CoA C37H62N7O17P3S1 | cytosol | 6.2.1.3 | mmp0566 | -
hydrogen peroxide reductase (thioredoxin) | Reduced thioredoxin + H2O2 -> Oxidized thioredoxin + 2 H2O | cytosol | 1.11.1.- | mmp1635 or mmp0958 | -
isotetradecanoyl-phosphatidate cytidylyltransferase | CTP + 1_2-diisotetradecanoyl-sn-glycerol_3-phosphate <-> PPi + CDP-1_2-diisotetradecanoylglycerol | cytosol | 2.7.7.41 | mmp1698 | -
RNA transcription | -> RNA_transcription | cytosol | - | mmp1526 and mmp0323 | -
FACOAL170(ISO) | H + CoA + ATP + fa11 -> PPi + AMP + Iso C170 CoA C38H64N7O17P3S1 | cytosol | 6.2.1.3 | mmp0566 | -
Biotin synthase | S-Adenosyl-L-methionine + Dethiobiotin + S -> H + L-Methionine + 5'-Deoxyadenosine + BIOT | cytosol | 2.8.1.6 | mmp1238 | -
CDP-diacylglycerol synthetase (n-C14:0) | CTP + 1_2-ditetradecanoyl-sn-glycerol_3-phosphate <-> PPi + CDP-1_2-ditetradecanoylglycerol | cytosol | 2.7.7.41 | mmp1698 | -
FACOAL140(ISO) | H + CoA + ATP + fa1 -> PPi + AMP + Iso C140 CoA C35H58N7O17P3S1 | cytosol | 6.2.1.3 | mmp0566 | -
Methyltransferase | Tetrahydropteroyltri-L-glutamate + S-Adenosyl-L-methionine -> H + 5-Methyltetrahydropteroyltri-L-glutamate + S-Adenosyl-homocysteine | cytosol | 2.1.1.- | mmp0401 | -
FACOAL150(anteiso) | H + CoA + ATP + fa4 -> PPi + AMP + Anteiso C150 CoA C36H60N7O17P3S1 | cytosol | 6.2.1.3 | mmp0566 | -
isopentadecanoyl-phosphatidate cytidylyltransferase | CTP + 1_2-diisopentadecanoyl-sn-glycerol_3-phosphate <-> PPi + CDP-1_2-diisopentadecanoylglycerol | cytosol | 2.7.7.41 | mmp1698 | -
palmitoyl-lipoteichoic acid synthesis (n=24), linked, N-acetylglucosamine substituted | 24 UDP-N-acetylglucosamine + Palmitoyllipoteichoic_acid_n=24__linked__unsubstituted <-> 24 UDP + Palmitoyllipoteichoic_acid_n=24__linked__N-acetyl-D-glucosamine | cytosol | 2.7.8.- | mmp1423 | -
isotetradecanoyl-lipoteichoic acid synthesis (n=24), linked, N-acetylglucosamine substituted | 24 UDP-N-acetylglucosamine + Isotetradecanoyllipoteichoic_acid_n=24__linked__unsubstituted <-> 24 UDP + Isotetradecanoyllipoteichoic_acid_n=24__linked__N-acetyl-D-glucosamine | cytosol | 2.7.8.- | mmp1423 | -
FACOAL170(anteiso) | H + CoA + ATP + fa12 -> PPi + AMP + Anteiso C170 CoA C38H64N7O17P3S1 | cytosol | 6.2.1.3 | mmp0566 | -
isoheptadecanoyl-lipoteichoic acid synthesis (n=24), linked, N-acetylglucosamine substituted | 24 UDP-N-acetylglucosamine + Isoheptadecanoyllipoteichoic_acid_n=24__linked__unsubstituted <-> 24 UDP + Isoheptadecanoyllipoteichoic_acid_n=24__linked__N-acetyl-D-glucosamine | cytosol | 2.7.8.- | mmp1423 | -
Undecaprenyl-diphospho-N-acetylmuramoyl-(N-acetylglucosamine)- | ATP + NH3 + Undecaprenyl-diphospho-N-acetylmuramoyl-N-acetylglucosamine-L-alanyl-D-glutamyl-L-lysyl-D-alanyl-D-alanine -> H + Phosphate + ADP + Undecaprenyl-diphospho-N-acetylmuramoyl-N-acetylglucosamine-L-alanyl-D-glutaminyl-L-lysyl-D-alanyl-D-alanine | cytosol | 6.3.1.2 | mmp1206 | -
cpd00155 phosphorylase | H + Phosphate + Glycogen <-> Glucose-1-phosphate + glycogenn-1 | cytosol | 2.4.1.1 | mmp1220 | -
aminopeptidase | H2O + gly-pro-L -> H + Glycine + L-Proline | cytosol | - | mmp1204 or mmp1444 | -
aminopeptidase | H2O + Ala-Leu -> L-Alanine + L-Leucine | cytosol | 3.4.13.18 | mmp1204 or mmp1444 | -
CDP-diacylglycerol synthetase (n-C12:0) | CTP + 1_2-didodecanoyl-sn-glycerol_3-phosphate <-> PPi + CDP-1_2-didodecanoylglycerol | cytosol | 2.7.7.41 | mmp1698 | -
fatty-acid--CoA ligase (octadecenoate) | H + CoA + ATP + octadecenoate -> PPi + AMP + Octadecenoyl-CoA | cytosol | 6.2.1.3 | mmp0566 | -
anteisopentadecanoyl-lipoteichoic acid synthesis (n=24), linked, N-acetylglucosamine substituted | 24 UDP-N-acetylglucosamine + Anteisopentadecanoyllipoteichoic_acid_n=24__linked__unsubstituted <-> 24 UDP + Anteisopentadecanoyllipoteichoic_acid_n=24__linked__N-acetyl-D-glucosamine | cytosol | 2.7.8.- | mmp1423 | -
anteisopentadecanoyl-phosphatidate cytidylyltransferase | CTP + 1_2-dianteisopentadecanoyl-sn-glycerol_3-phosphate <-> CDP-1_2-dianteisopentadecanoylglycerol + PPi | cytosol | 2.7.7.41 | mmp1698 | -
CDP-diacylglycerol synthetase (n-C16:1) | CTP + 1_2-dihexadec-9-enoyl-sn-glycerol_3-phosphate <-> PPi + CDP-1_2-dihexadec-9-enoylglycerol | cytosol | 2.7.7.41 | mmp1698 | -
fatty-acid--CoA ligase (hexadecenoate), peroxisomal | H + CoA + ATP + hexadecenoate -> PPi + AMP + Hexadecenoyl-CoA | cytosol | 6.2.1.3 | mmp0566 | -
isopentadecanoyl-lipoteichoic acid synthesis (n=24), linked, N-acetylglucosamine substituted | 24 UDP-N-acetylglucosamine + Isopentadecanoyllipoteichoic_acid_n=24__linked__unsubstituted <-> 24 UDP + Isopentadecanoyllipoteichoic_acid_n=24__linked__N-acetyl-D-glucosamine | cytosol | 2.7.8.- | mmp1423 | -
isoheptadecanoyl-phosphatidate cytidylyltransferase | CTP + 1_2-diisoheptadecanoyl-sn-glycerol_3-phosphate <-> PPi + CDP-1_2-diisoheptadecanoylglycerol | cytosol | 2.7.7.41 | mmp1698 | -
adenylate kinase (Inorganic triphosphate) | H + AMP + Triphosphate -> ADP + PPi | cytosol | 2.7.4.3 | - | -
Adenosine 3',5'-bisphosphate 3'(2')-phosphohydrolase | H2O + Adenosine_3-5-bisphosphate -> H + Phosphate + AMP | cytosol | 3.1.3.7 | - | -
glucosyltransferase I (LPS core synthesis) | UDP-glucose + inner_core_oligosaccharide_lipid_A -> UDP + glucosyl-inner_core_oligosaccharide_lipid_A | cytosol | 2.4.1.- | mmp1293 | -
aldehyde dehydrogenase (aminoacetaldehyde, NAD) | H2O + NAD + Aminoacetaldehyde -> 2 H + NADH + Glycine | cytosol | - | mmp1487 | -
O-Succinylbenzoyl-CoA 1,4-dihydroxy-2-naphthoate-lyase | CoA + 1-4-Dihydroxy-2-naphthoate -> Succinylbenzoyl-CoA | cytosol | 4.1.3.36 | - | -
2,3-diketo-5-methylthio-1-phosphopentane degradation reaction | 3 H2O + 2 NAD + 2_3-diketo5-methylthio-1-phosphopentane -> 5 H + Phosphate + Formate + 2 NADH + 4-methylthio_2-oxobutyrate | cytosol | - | - | -
PPTT | Isopentenyldiphosphate + All trans Pentaprenyl diphosphate C25H41O7P2 -> PPi + all-trans-Hexaprenyl_diphosphate | cytosol | 2.5.1.33 | mmp0045 | -
trans-hexaprenyltranstransferase | Isopentenyldiphosphate + all-trans-Hexaprenyl_diphosphate <-> PPi + all-trans-Heptaprenyl_diphosphate | cytosol | 2.5.1.30 | mmp0045 | -
rxn12008 | Isopentenyldiphosphate + all-trans-Heptaprenyl_diphosphate -> PPi + Farnesylfarnesylgeraniol | cytosol | 2.5.1.- | mmp0045 | -
APSPTi | Reduced thioredoxin + APS -> Oxidized thioredoxin + Sulfite + AMP | cytosol | 1.8.4.10 | mmp1681 | -
ADP:D-fructose-6-phosphate 1-phosphotransferase | ADP + D-fructose-6-phosphate <-> D-fructose-1_6-bisphosphate + AMP | cytosol | 2.7.1.146 | mmp1296 | -
fructose-bisphoshate oxidase | NAD + D-fructose-1_6-bisphosphate <-> 3 H + NADH + 4-ketofructose_1,6-bisphosphate | cytosol | - | - | -
4-ketofructose_1,6-biphosphate synthase | 4-ketofructose_1,6-bisphosphate <-> Phosphate + 4,5-diketo-6-deoxyfructose_1-phosphate | cytosol | - | - | -
6-deoxy-5-ketofructose 1-phosphate synthase | H + NADH + 4,5-diketo-6-deoxyfructose_1-phosphate <-> NAD + 6-deoxy-5-ketofructose-1-phosphate | cytosol | - | - | -
ADTH synthase | L-Aspartate4-semialdehyde + 6-deoxy-5-ketofructose-1-phosphate -> 2-amino-2,3,7-trideoxy-D-lyxo-hept-6-ulosonate + Hydroxypyruvaldehyde_phosphate | cytosol | - | mmp0686 | -
ADTH oxidoreductase | H + H2O + NAD + 2-amino-2,3,7-trideoxy-D-lyxo-hept-6-ulosonate <-> NADH + NH3 + 3-Dehydroquinate | cytosol | - | mmp0006 | -
3-dehydroquinate aminotransferase | NH3 + 3-Dehydroquinate <-> H + H2O + 4-Amino-3-Dehydroquinate | cytosol | - | - | -
4-aminodehydroshikimate synthase | 4-Amino-3-Dehydroquinate <-> H2O + 4-Amino-3-Dehydroshikimate | cytosol | - | - | -
4-aminoshikimate dehydrogenase | H + NADH + 4-Amino-3-Dehydroshikimate <-> NAD + 4-Aminoshikimate | cytosol | - | - | -
4-aminoshikimate dehydratase | 4-Aminoshikimate <-> H2O + 4-amino-3-hydroxycyclohexa-1,5-diene-1-carboxylate | cytosol | - | - | -
4-aminobenzoic acid synthase | 4-amino-3-hydroxycyclohexa-1,5-diene-1-carboxylate <-> H2O + ABEE | cytosol | - | - | -
beta-ribofuranosylaminobenzene 5'-phosphate synthase | PRPP + ABEE <-> CO2 + PPi + 4-(B-D-ribofuranosyl)aminobenzene_5-phosphate | cytosol | - | mmp0279 | -
7,8 dihydropteroate synthase (methanopterin) | 2-Amino-4-hydroxy-6-hydroxymethyl-7-8-dihydropteridinediphosphate + 4-(B-D-ribofuranosyl)aminobenzene_5-phosphate <-> PPi + 7,8-dihydropterin-6-ylmethyl-4-(B-D-ribofuranosyl)_aminobenzene_5-phosphate | cytosol | - | - | -
Dsr-LP | 3 H2O + NAD + H2S -> 2 H + Sulfite + NADH + 2 H2 | cytosol | - | - | -
Coenzyme M synthesis | H2S + H2 + sulfoacetaldehyde -> H2O + CoM | cytosol | - | - | -
threo-iso(homo)2citrate dehydrogenase | NAD + (-)threo-iso(homo)2citrate <-> CO2 + NADH + 2-oxoheptanedioic_acid | cytosol | - | mmp0880 | -
threo-iso(homo)3citrate dehydrogenase | NAD + (-)threo-iso(homo)3citrate <-> CO2 + NADH + 2-Oxosuberate | cytosol | - | mmp0880 | -
MptA | H2O + GTP -> H + Formate + PPi + 7,8-dihydronepterin_2_3-cyclicphosphate | cytosol | - | mmp0034 | -
7,8-dihydronepterin 2' :3'-cyclicphosphate hydrolase | H2O + 7,8-dihydronepterin_2_3-cyclicphosphate -> Dihydroneopterin_phosphate | cytosol | - | mmp0230 | -
Tyramine-glutamate ligase | Glycerone-phosphate + Glyceraldehyde3-phosphate -> H + 2 H2O + Phosphate + 4-(hydroxymethyl)-2-furancarboxaldehyde-phosphate | cytosol | - | mmp0708 | -
7,8-didemethyl-8-hydroxy-5-deazariboflavin synthetase | H2O + 2 NADP + 4-1-D-Ribitylamino-5-aminouracil + p-hydroxyphenylpyruvate <-> 2 H + 2 NADPH + NH3 + Oxalate + 7,8-didemethyl-8-hydroxy-5-deazariboflavin | cytosol | - | mmp0876 and mmp0056 | -
LPPG:Fo 2-phospho-L-lactate transferase | 7,8-didemethyl-8-hydroxy-5-deazariboflavin + lactyl-(2)-diphospho-(5)-guanosine <-> H + GMP + Coenzyme_F420-0 | cytosol | - | mmp0404 | -
guanylate kinase (GMP:dATP) | dATP + GMP -> dADP + GDP | cytosol | 2.7.4.8 | - | -
aldehyde dehydrogenase (glyoxylate, NAD) | H2O + NAD + Glyoxalate <-> 2 H + NADH + Oxalate | cytosol | - | - | -
2-phospho-L-lactate synthase | GTP + L-Lactate <-> H + GDP + 2-phospho-L-lactate | cytosol | - | - | -
LPPG synthetase | H + GTP + 2-phospho-L-lactate <-> PPi + lactyl-(2)-diphospho-(5)-guanosine | cytosol | - | mmp0117 | -
5-methyl-hexanoyl-ACP:malonyl-[acyl-carrier-protein] C-acyltransferase (decarboxylating) | H + 5-methyl-hexanoyl-ACP + Malonyl-acyl-carrierprotein- -> CO2 + ACP + 7-methyl-3-oxo-octanoyl-ACP | cytosol | 2.3.1.0 | mmp1211 | -
C180SN | 7 CO2 + 8 H2O + 16 NADP + 7 ACP + Octadecanoyl-ACP -> 23 H + 16 NADPH + 7 Malonyl-acyl-carrierprotein- + Acetoacetyl-ACP | cytosol | - | - | -
4-methyl-3-oxo-hexanoyl-ACP:malonyl-[acyl-carrier-protein] C-acyltransferase (decarboxylating) | H + Malonyl-acyl-carrierprotein- + 2-methylbutyryl-ACP -> CO2 + ACP + 4-methyl-3-oxo-hexanoyl-ACP | cytosol | 2.3.1.0 | mmp1211 | -
9-methyl-decanoyl-ACP:malonyl-[acyl-carrier-protein] C-acyltransferase (decarboxylating) | H + Malonyl-acyl-carrierprotein- + 9-methyl-decanoyl-ACP -> CO2 + ACP + 11-methyl-3-oxo-dodecanoyl-ACP | cytosol | 2.3.1.0 | mmp1211 | -
12-methyl-tetra-decanoyl-ACP:malonyl-[acyl-carrier-protein] C-acyltransferase (decarboxylating) | H + Malonyl-acyl-carrierprotein- + 12-methyl-tetra-decanoyl-ACP -> CO2 + ACP + 14-methyl-3-oxo-hexa-decanoyl-ACP | cytosol | 2.3.1.0 | mmp1211 | -
8-methyl-decanoyl-ACP:malonyl-[acyl-carrier-protein] C-acyltransferase (decarboxylating) | H + Malonyl-acyl-carrierprotein- + 8-methyl-decanoyl-ACP -> CO2 + ACP + 10-methyl-3-oxo-dodecanoyl-ACP | cytosol | 2.3.1.0 | mmp1211 | -
3-methylbutanoyl-ACP:malonyl-[acyl-carrier-protein] C-acyltransferase (decarboxylating) | H + Malonyl-acyl-carrierprotein- + isovaleryl-ACP -> CO2 + ACP + 5-methyl-3-oxo-hexanoyl-ACP | cytosol | 2.3.1.0 | mmp1211 | -
11-methyl-dodecanoyl-ACP:malonyl-[acyl-carrier-protein] C-acyltransferase (decarboxylating) | H + Malonyl-acyl-carrierprotein- + 11-methyl-dodecanoyl-ACP -> CO2 + ACP + 13-methyl-3-oxo-tetra-decanoyl-ACP | cytosol | 2.3.1.0 | mmp1211 | -
13-methyl-tetra-decanoyl-ACP:malonyl-[acyl-carrier-protein] C-acyltransferase (decarboxylating) | H + Malonyl-acyl-carrierprotein- + 13-methyl-tetra-decanoyl-ACP -> CO2 + ACP + 15-methyl-3-oxo-hexa-decanoyl-ACP | cytosol | 2.3.1.0 | mmp1211 | -
7-methyl-octanoyl-ACP:malonyl-[acyl-carrier-protein] C-acyltransferase (decarboxylating) | H + Malonyl-acyl-carrierprotein- + 7-methyl-octanoyl-ACP -> CO2 + ACP + 9-methyl-3-oxo-decanoyl-ACP | cytosol | 2.3.1.0 | mmp1211 | -
6-methyl-octanoyl-ACP:malonyl-[acyl-carrier-protein] C-acyltransferase (decarboxylating) | H + Malonyl-acyl-carrierprotein- + 6-methyl-octanoyl-ACP -> CO2 + ACP + 8-methyl-3-oxo-decanoyl-ACP | cytosol | 2.3.1.0 | mmp1211 | -
10-methyl-dodecanoyl-ACP:malonyl-[acyl-carrier-protein] C-acyltransferase (decarboxylating) | H + Malonyl-acyl-carrierprotein- + 10-methyl-dodecanoyl-ACP -> CO2 + ACP + 12-methyl-3-oxo-tetra-decanoyl-ACP | cytosol | 2.3.1.0 | mmp1211 | -
4-methyl-hexanoyl-ACP:malonyl-[acyl-carrier-protein] C-acyltransferase (decarboxylating) | H + Malonyl-acyl-carrierprotein- + 4-methyl-hexanoyl-ACP -> CO2 + ACP + 6-methyl-3-oxo-octanoyl-ACP | cytosol | 2.3.1.0 | mmp1211 | -